. (ModelSEED/MicrobiomeNotebooks): Alanine, aspartate and glutamate metabolism
Organism: an organism or community that the file does not name
14 reactions and 20 genes.
The model file names no subsystems; reactions are grouped by the subsystem or pathway that their identifiers have in BiGG, VMH, KEGG or MetaCyc, so a group may be only a fragment of its pathway.

- H2O + O2 + L-Aspartate -> NH3 + H2O2 + Oxaloacetate in the cytosol. L-Aspartic acid:oxygen oxidoreductase (deaminating) (EC 1.4.3.16, 1.4.3.2), encoded by BGDBBA_11560.
- 2-Oxoglutarate + L-Aspartate <-> L-Glutamate + Oxaloacetate in the cytosol. L-Aspartate:2-oxoglutarate aminotransferase (EC 2.6.1.1), encoded by BGDBBA_01395 or BGDBBA_01395.
- 2-Oxoglutarate + L-Alanine <-> Pyruvate + L-Glutamate in the cytosol. L-Alanine:2-oxoglutarate aminotransferase (EC 2.6.1.2), encoded by BGDBBA_01070.
- L-Glutamine + D-fructose-6-phosphate <-> L-Glutamate + D-Glucosamine phosphate in the cytosol. L-glutamine:D-fructose-6-phosphate isomerase (deaminating) (EC 2.6.1.16), encoded by BGDBBA_03025 or BGDBBA_11050 or BGDBBA_11070.
- H2O + NAD + L-Glutamate <-> NADH + NH3 + 2-Oxoglutarate + H+ in the cytosol. L-Glutamate:NAD+ oxidoreductase (deaminating) (EC 1.4.1.2, 1.4.1.3, 1.4.1.4), encoded by BGDBBA_04030.
- 2-Oxoglutarate + GABA <-> L-Glutamate + 4-Oxobutanoate in the cytosol. 4-Aminobutanoate:2-oxoglutarate aminotransferase (EC 2.6.1.19), encoded by BGDBBA_00160.
- ATP + NH3 + L-Glutamate -> ADP + Phosphate + L-Glutamine + H+ in the cytosol. L-Glutamate:ammonia ligase (ADP-forming) (EC 6.3.1.2), encoded by BGDBBA_10435 or BGDBBA_11900 or BGDBBA_10435.
- H2O + ATP + L-Aspartate + L-Glutamine -> PPi + AMP + L-Glutamate + 2 H+ + L-Asparagine in the cytosol. L-aspartate:L-glutamine amido-ligase (AMP-forming) (EC 6.3.5.4), encoded by BGDBBA_09560.
- H2O + NADP + L-Glutamate <-> NADPH + NH3 + 2-Oxoglutarate + H+ in the cytosol. L-Glutamate:NADP+ oxidoreductase (deaminating) (EC 1.4.1.3, 1.4.1.4), encoded by BGDBBA_04030 or BGDBBA_04920 or BGDBBA_11690 or BGDBBA_11695.
- NADP + 2 L-Glutamate <-> NADPH + 2-Oxoglutarate + L-Glutamine + H+ in the cytosol. L-Glutamate:NADP+ oxidoreductase (transaminating) (EC 1.4.1.13), encoded by BGDBBA_11695 and BGDBBA_11690.
- H2O + L-Glutamine -> NH3 + L-Glutamate in the cytosol. L-Glutamine amidohydrolase (EC 3.5.1.2, 3.5.1.38, 6.3.5.4), encoded by BGDBBA_06480 and BGDBBA_08620 and BGDBBA_08615.
- H2O + 2 ATP + CO2 + NH3 -> 2 ADP + Phosphate + 3 H+ + Carbamoylphosphate in the cytosol. Carbon-dioxide:ammonia ligase (ADP-forming,carbamate-phosphorylating) (EC 6.3.4.16, 6.3.4.16-), encoded by BGDBBA_12145.
- ATP + L-Aspartate + Citrulline -> PPi + AMP + 2 H+ + L-Argininosuccinate in the cytosol. L-Citrulline:L-aspartate ligase (AMP-forming) (EC 6.3.4.5), encoded by BGDBBA_11725.
- L-Argininosuccinate <-> L-Arginine + Fumarate in the cytosol. 2-(Nomega-L-arginino)succinate arginine-lyase (fumarate-forming) (EC 4.3.2.1), encoded by BGDBBA_08560.

Genes: BGDBBA_11560, BGDBBA_09560, BGDBBA_01070, BGDBBA_08560, BGDBBA_03025, BGDBBA_11050, BGDBBA_11070, BGDBBA_04030, BGDBBA_00160, BGDBBA_10435, BGDBBA_11900, BGDBBA_12145, BGDBBA_06480, BGDBBA_08620, BGDBBA_08615, BGDBBA_04920, BGDBBA_11690, BGDBBA_11695, BGDBBA_01395, BGDBBA_11725